One subsystem of AGORA2 Escherichia coli DEC14A, a genome-scale metabolic model of Escherichia coli DEC14A, version 2.01: 29 reactions and 55 genes.

1. alpha-D-mannosyl-3-phosphoglycerate phosphohydrolase
   2-(alpha-D-Mannosyl)-3-phosphoglycerate + H2O <=> H+ + 2(alpha-D-Mannosyl)-D-glycerate + phosphate  (cytosol)
   Genes: WP_000213425.1

2. D-Fructose 2-phosphate phosphatase
   beta-D-Fructose 2-phosphate + H2O <=> D-Fructose + H+ + phosphate  (cytosol)
   Genes: WP_001307855.1

3. Hexokinase (D-Fructose:ATP), EC 2.7.1.1, 2.7.1.4
   ATP + D-Fructose => ADP + D-Fructose 6-phosphate + H+  (cytosol)
   KEGG R00867; MetaNetX MNXR100614

4. ADP:D-fructose-6-phosphate 1-phosphotransferase
   ADP + D-Fructose 6-phosphate <=> AMP + D-Fructose 1,6-bisphosphate + H+  (cytosol)
   Genes: WP_000350265.1 or WP_001300603.1 or BE34_RS00925 or WP_000160872.1 or BE34_RS03045

5. mannitol-1-phosphate 5-dehydrogenase, EC 1.1.1.17
   D-Mannitol 1-phosphate + NAD+ <=> D-Fructose 6-phosphate + H+ + NADH  (cytosol)
   Genes: (WP_071533328.1 or WP_071524622.1 or WP_071524575.1 or BE34_RS04505 or WP_000645424.1) or (WP_071524575.1 or BE34_RS04505 or WP_000645424.1 or WP_071533328.1 or WP_071524622.1)
   MetaNetX MNXR83262

6. Mannose-6-Phosphate Isomerase, EC 5.3.1.8
   D-Mannose 6-phosphate <=> D-Fructose 6-phosphate  (cytosol)
   Genes: BE34_RS11970 or WP_001170701.1 or BE34_RS14300
   KEGG R01819; MetaNetX MNXR101382

7. sorbitol-6-phosphate dehydrogenase, EC 1.1.1.140
   NAD+ + D-Sorbitol 6-phosphate <=> D-Fructose 6-phosphate + H+ + NADH  (cytosol)
   Genes: BE34_RS09125 or BE34_RS09125
   MetaNetX MNXR84172

8. Ketohexokinase, EC 2.7.1.3
   ATP + D-Fructose => ADP + D-Fructose 1-phosphate + H+  (cytosol)
   Genes: BE34_RS02550
   Rhea 18148; KEGG R00866; MetaNetX MNXR100936

9. D-Fructose 1-Phosphate D-Glyceraldehyde-3-Phosphate-Lyase, EC 4.1.2.13
   D-Fructose 1-phosphate <=> Dihydroxyacetone phosphate + D-Glyceraldehyde  (cytosol)
   Genes: BE34_RS08035 or WP_000440775.1
   Rhea 30854; KEGG R02568; MetaNetX MNXR99460

10. L-fuculose 1-phosphate aldolase, EC 4.1.2.17
   L-Fuculose 1-phosphate <=> Dihydroxyacetone phosphate + (S)-lactaldehyde  (cytosol)
   Genes: BE34_RS08660 or BE34_RS06800
   MetaNetX MNXR82812

11. Rhamnulose-1-phosphate aldolase, EC 4.1.2.19
   L-Rhamnulose 1-phosphate <=> Dihydroxyacetone phosphate + (S)-lactaldehyde  (cytosol)
   Genes: BE34_RS03760 or WP_001179764.1
   MetaNetX MNXR84117

12. Triokinase, EC 2.7.1.28
   ATP + D-Glyceraldehyde => ADP + Glyceraldehyde 3-phosphate + H+  (cytosol)
   Genes: WP_000706355.1 or BE34_RS19625
   KEGG R01059; MetaNetX MNXR104940

13. xylose isomerase, EC 5.3.1.5
   D-glucose <=> D-Fructose  (cytosol)
   Genes: (BE34_RS04680 or WP_001149592.1) or (BE34_RS02280 or WP_000790009.1)
   MetaNetX MNXR93649

14. ATP:erythritol 4-phosphotransferase
   ATP + Erythritol <=> ADP + D-Erythritol 4-phosphate  (cytosol)
   Genes: BE34_RS03885 or WP_000136788.1

15. Fructose-2, 6-Bisphosphate 2-Phosphatase, EC 3.1.3.46
   beta-D-fructofuranose 2,6-bisphosphate(4-) + H2O => D-Fructose 6-phosphate + phosphate  (cytosol)
   Genes: BE34_RS19770
   KEGG R02731; MetaNetX MNXR99466

16. L-fucose isomerase, EC 5.3.1.25
   L-fucose <=> L-fuculose  (cytosol)
   Genes: BE34_RS08650 or WP_000724145.1
   MetaNetX MNXR2192

17. L-fuculokinase, EC 2.7.1.51
   ATP + L-fuculose => ADP + L-Fuculose 1-phosphate + H+  (cytosol)
   Genes: BE34_RS08645 or WP_000808388.1
   MetaNetX MNXR2193

18. Fucokinase, EC 2.7.1.52
   ATP + L-fucose => ADP + L-Fucose 1-phosphate + H+  (cytosol)
   Genes: BE34_RS11435 or WP_000091263.1
   MetaNetX MNXR99595

19. Hexokinase (D-Mannose:ATP), EC 2.7.1.1, 2.7.1.7
   ATP + D-Mannose => ADP + H+ + D-Mannose 6-phosphate  (cytosol)
   Rhea 11031; KEGG R01326; MetaNetX MNXR95795

20. Phosphomannomutase, EC 5.4.2.8
   D-Mannose 1-phosphate <=> D-Mannose 6-phosphate  (cytosol)
   Genes: BE34_RS11975 or BE34_RS12040
   Rhea 11143; KEGG R01818; MetaNetX MNXR101729

21. Mannose-1-Phosphate Guanylyltransferase (GDP), EC 2.7.7.22
   GDP + H+ + D-Mannose 1-phosphate => GDP-alpha-D-mannose(2-) + phosphate  (cytosol)
   Genes: BE34_RS11970 or BE34_RS11970
   Rhea 12908; KEGG R00883; MetaNetX MNXR101376

22. GDP-D-Mannose Dehydratase, EC 4.2.1.47
   GDP-alpha-D-mannose(2-) => GDP-4-dehydro-6-deoxy-alpha-D-mannose(2-) + H2O  (cytosol)
   Genes: BE34_RS11950 or WP_000048190.1 or BE34_RS12025 or WP_001140914.1
   Rhea 23823; KEGG R00888; MetaNetX MNXR100377

23. GDP-L-Fucose Synthase, EC 1.1.1.271
   GDP-4-dehydro-6-deoxy-alpha-D-mannose(2-) + H+ + NADPH => GDP-L-fucose(2-) + NADP+  (cytosol)
   Genes: BE34_RS12030
   Rhea 18888; KEGG R05692; MetaNetX MNXR100108

24. Alpha-galactosidase (EC 3.2.1.22)
   H2O + mannotriose (beta-1,4) <=> D-Galactose + Melibiose  (cytosol)
   Genes: BE34_RS01840
   MetaNetX MNXR79744

25. mannitol 1 phosphatase
   H2O + D-Mannitol 1-phosphate => D-Mannitol + phosphate  (cytosol)
   Genes: BE34_RS17265
   MetaNetX MNXR33003

26. L-rhamnose isomerase, EC 5.3.1.14
   L-Rhamnose <=> L-Rhamnulose  (cytosol)
   Genes: (BE34_RS03765 or WP_001325794.1) or (BE34_RS03765 or WP_001325794.1)
   MetaNetX MNXR4630

27. rhamnulokinase, EC 2.7.1.5
   ATP + L-Rhamnulose => ADP + H+ + L-Rhamnulose 1-phosphate  (cytosol)
   Genes: BE34_RS03770 or WP_000144056.1
   MetaNetX MNXR4631

28. salicylaldehyde:NAD+ oxidoreductase
   H2O + NAD+ + Salicylaldehyde <=> 2 H+ + NADH + Salicylic acid, o-Hydroxybenzoic acid  (cytosol)
   Genes: WP_001289162.1 or BE34_RS05355 or WP_000799956.1

29. L-sorbose 1-phosphate reductase, EC 1.1.1.-
   NADPH + L-Sorbose 1-phosphate <=> NADP+ + D-Sorbitol 6-phosphate  (cytosol)
   Genes: WP_000853221.1
   MetaNetX MNXR59462

Subsystem: Fructose and mannose metabolism